Path2Models BMID000000142140: Peptidoglycan biosynthesis
Organism: Dactylococcopsis salina PCC 8305
14 reactions and 11 genes.
The model assigns no subsystems; reactions are grouped by the KEGG pathway of their KEGG reaction, so a group may be only a fragment of its pathway. Arrows are two-way because the pipeline did not curate directions.

- H(+) + UDP-N-acetylmuramoyl-L-alanyl-D-glutamyl-6-carboxy-L-lysyl-D-alanyl-D-alanine + ADP + phosphate <-> UDP-N-acetylmuramoyl-L-alanyl-D-gamma-glutamyl-meso-2,6-diaminoheptanedioate(4-) + ATP + D-alanyl-D-alanine in the intracellular. UDP-N-acetylmuramoyl-L-alanyl-D-glutamyl-meso-2,6-diaminoheptanedioate:D-alanyl-D-alanine ligase(ADP-forming) (EC 6.3.2.10, 6.3.2.15), encoded by Dacsa_0801.
- H(+) + D-alanyl-D-alanine + ADP + phosphate <-> 2 D-alanine zwitterion + ATP in the intracellular. D-alanine:D-alanine ligase (ADP-forming) (EC 6.3.2.4), encoded by Dacsa_1156 or Dacsa_3084.
- H(+) + ADP + UDP-N-acetyl-alpha-D-muramoyl-L-alanyl-gamma-D-glutamyl-L-lysyl-D-alanyl-D-alanine + phosphate <-> ATP + D-alanyl-D-alanine + UDP-N-acetylmuramoyl-L-alanyl-D-gamma-glutamyl-L-lysine(3-) in the intracellular. UDP-N-acetylmuramoyl-L-alanyl-D-glutamyl-L-lysine:alanyl-D-alanine ligase (ADP-forming) (EC 6.3.2.10), encoded by Dacsa_0801.
- H(+) + UDP-N-acetylmuramoyl-L-alanyl-D-gamma-glutamyl-meso-2,6-diaminoheptanedioate(4-) + ADP + phosphate <-> ATP + meso-2,6-diaminopimelic acid dizwitterion + UDP-N-acetylmuramoyl-L-alanyl-D-glutamate(4-) in the intracellular. UDP-N-acetylmuramoyl-L-alanyl-D-glutamate:(L)-meso-2,6-diaminoheptanedioate gamma-ligase (ADP-forming) (EC 6.3.2.13), encoded by Dacsa_3433.
- H(+) + ADP + phosphate + UDP-N-acetylmuramoyl-L-alanyl-D-glutamate(4-) <-> UDP-N-acetylmuramoyl-L-alaninate(3-) + ATP + D-glutamate in the intracellular. UDP-N-acetylmuramoyl-L-alanine:D-glutamate ligase(ADP-forming) (EC 6.3.2.9), encoded by Dacsa_0672.
- H(+) + UDP-N-acetylmuramoyl-L-alaninate(3-) + ADP + phosphate <-> ATP + L-alanine zwitterion + UDP-N-acetyl-alpha-D-muramate in the intracellular. UDP-N-acetylmuramate:L-alanine ligase (ADP-forming) (EC 6.3.2.8), encoded by Dacsa_1283.
- H(+) + NADH(2-) + UDP-N-acetyl-3-O-(1-carboxylatovinyl)-alpha-D-glucosamine <-> UDP-N-acetyl-alpha-D-muramate + NAD(+) in the intracellular. UDP-N-acetylmuramate:NADP+ oxidoreductase (EC 1.1.1.158), encoded by Dacsa_1282.
- H(+) + UDP-N-acetyl-3-O-(1-carboxylatovinyl)-alpha-D-glucosamine + NADPH <-> NADP(+) + UDP-N-acetyl-alpha-D-muramate in the intracellular. UDP-N-acetylmuramate:NADP+ oxidoreductase (EC 1.1.1.158), encoded by Dacsa_1282.
- H2O + Undecaprenyl diphosphate <-> H(+) + ditrans,octacis-undecaprenyl phosphate + phosphate in the intracellular. undecaprenyl-diphosphate phosphohydrolase (EC 3.6.1.27), encoded by Dacsa_3110.
- undecaprenyldiphosphonato-N-acetylmuramoyl-L-alanyl-D-gamma-glutamyl-L-lysyl-D-alanyl-D-alanine + UMP(2-) <-> UDP-N-acetyl-alpha-D-muramoyl-L-alanyl-gamma-D-glutamyl-L-lysyl-D-alanyl-D-alanine + ditrans,octacis-undecaprenyl phosphate in the intracellular. UDPMurAc(oyl-L-Ala-D-gamma-Glu-L-Lys-D-Ala-D-Ala):undecaprenyl-phosphate phospho-N-acetylmuramoyl-pentapeptide-transferase (EC 2.7.8.13), encoded by Dacsa_2306.
- UDP-N-acetylmuramoyl-L-alanyl-D-glutamyl-6-carboxy-L-lysyl-D-alanyl-D-alanine + ditrans,octacis-undecaprenyl phosphate <-> N-acetylmuramoyl-L-alanyl-D-glutamyl-meso-2,6-diaminopimelyl-D-alanyl-D-alanine-diphosphoundecaprenol + UMP(2-) in the intracellular. UDP-N-acetylmuramoyl-L-alanyl-gamma-D-glutamyl-meso-2,6-diaminopimeloyl-D-alanyl-D-alanine:undecaprenyl-phosphate phospho-N-acetylmuramoyl-pentapeptide-transferase (EC 2.7.8.13), encoded by Dacsa_2306.
- H(+) + N-acetylmuramoyl-L-alanyl-D-glutamyl-meso-2,6-diaminopimelyl-D-alanyl-D-alanine-diphosphoundecaprenyl-N-acetylglucosamine + UDP <-> N-acetylmuramoyl-L-alanyl-D-glutamyl-meso-2,6-diaminopimelyl-D-alanyl-D-alanine-diphosphoundecaprenol + UDP-N-acetyl-alpha-D-glucosamine(2-) in the intracellular. UDP-N-acetyl-D-glucosamine:undecaprenyl-diphospho-N-acetylmuramoyl-L-alanyl-gamma-D-glutamyl-meso-2,6-diaminopimeloyl-D-alanyl-D-alanine 4-beta-N-acetylglucosaminlytransferase (EC 2.4.1.227), encoded by Dacsa_1090.
- UDP-N-acetyl-alpha-D-glucosamine(2-) + phosphoenolpyruvate <-> UDP-N-acetyl-3-O-(1-carboxylatovinyl)-alpha-D-glucosamine + phosphate in the intracellular. Phosphoenolpyruvate:UDP-N-acetyl-D-glucosamine 1-carboxyvinyl-transferase (EC 2.5.1.7), encoded by Dacsa_0321.
- H(+) + undecaprenyldiphosphonato-N-acetyl-(N-acetylglucosaminyl)muramoyl-L-alanyl-gamma-D-glutamyl-L-lysyl-D-alanyl-D-alanine + UDP <-> undecaprenyldiphosphonato-N-acetylmuramoyl-L-alanyl-D-gamma-glutamyl-L-lysyl-D-alanyl-D-alanine + UDP-N-acetyl-alpha-D-glucosamine(2-) in the intracellular. UDP-N-acetyl-D-glucosamine:N-acetyl-alpha-D-muramyl(oyl-L-Ala-gamma-D-Glu-L-Lys-D-Ala-D-Ala)-diphosphoundecaprenol 4-beta-N-acetylglucosaminlytransferase (EC 2.4.1.227), encoded by Dacsa_1090.

Genes: Dacsa_0801, Dacsa_3433, Dacsa_1283, Dacsa_0672, Dacsa_1156, Dacsa_3084, Dacsa_0321, Dacsa_1282, Dacsa_3110, Dacsa_1090, Dacsa_2306